Lightreactions in an organism or community that the file does not name
Subsystem of Model Exported from COBRA Toolbox (emilpaulitz/PCM), a genome-scale metabolic model of an organism or community that the file does not name. It holds 7 reactions and 69 genes.

- H2O, water + Adenosine 5-triphosphate -> Adenosine 5-diphosphate + Orthophosphate + H+, proton in the chloroplast. ATP phosphohydrolase (EC 3.6.1.5, 3.6.1.8, 3.6.1.15, 3.6.1.-, 7.1.2.2), encoded by At1g20020 and (lcl_NC_039358.1_prot_XP_026395925.1_2522 or lcl_NC_039363.1_prot_XP_026393825.1_3956).
- Adenosine 5-diphosphate [chloroplast] + Orthophosphate [chloroplast] + 4 H+, proton [thylakoidLumen] <-> H2O, water [chloroplast] + Adenosine 5-triphosphate [chloroplast] + 3 H+, proton [chloroplast]. ATPase_h (EC 3.6.3.14), encoded by atpA_GeneID:26895672_ATP_synthase_CF1_alpha_subunit and AtCg00130 and atpH_GeneID:26895674_ATP_synthase_CF0_C_subunit and atpI_GeneID:26895675_ATP_synthase_CF0_A_subunit and atpE_GeneID:26895707_ATP_synthase_CF1_epsilon_subunit and atpB_GeneID:26895708_ATP_synthase_CF1_beta_subunit.
- 2 H2O, water [chloroplast] + 4 H+, proton [chloroplast] + 4 Photon [chloroplast] + 2 Plastoquinone-9 [chloroplast] -> O2, oxygen [chloroplast] + 2 Plastoquinol-9 [chloroplast] + 4 H+, proton [thylakoidLumen]. photosystem II (EC 1.10.3.9), encoded by (psbA_GeneID:26895662_photosystem_II_protein_D1 and AtCg00070 and psbI_GeneID:26895668_photosystem_II_protein_I and psbM_GeneID:26895682_photosystem_II_protein_M and psbD_GeneID:26895687_photosystem_II_protein_D2 and psbC_GeneID:26895688_photosystem_II_44_kDa_protein and psbZ_GeneID:26895690_photosystem_II_protein_Z and psbJ_GeneID:26895715_photosystem_II_protein_J and psbL_GeneID:26895716_photosystem_II_protein_L and psbF_GeneID:26895717_photosystem_II_protein_VI and psbE_GeneID:26895718_photosystem_II_protein_V and psbB_GeneID:26895729_photosystem_II_47_kDa_protein and psbT_GeneID:26895730_photosystem_II_protein_T and psbN_GeneID:26895731_photosystem_II_protein_N and psbH_GeneID:26895732_photosystem_II_protein_H and At1g06680 and At1g44575 and At1g67740 and At1g79040 and At2g06520 and At2g30570 and At3g21055 and (lcl_NC_039358.1_prot_XP_026400078.1_3444 or lcl_NC_039363.1_prot_XP_026394264.1_4546) and At4g05180) or (psbA_GeneID:26895662_photosystem_II_protein_D1 and AtCg00070 and psbI_GeneID:26895668_photosystem_II_protein_I and psbM_GeneID:26895682_photosystem_II_protein_M and psbD_GeneID:26895687_photosystem_II_protein_D2 and psbC_GeneID:26895688_photosystem_II_44_kDa_protein and psbZ_GeneID:26895690_photosystem_II_protein_Z and psbJ_GeneID:26895715_photosystem_II_protein_J and psbL_GeneID:26895716_photosystem_II_protein_L and psbF_GeneID:26895717_photosystem_II_protein_VI and psbE_GeneID:26895718_photosystem_II_protein_V and psbB_GeneID:26895729_photosystem_II_47_kDa_protein and psbT_GeneID:26895730_photosystem_II_protein_T and psbN_GeneID:26895731_photosystem_II_protein_N and psbH_GeneID:26895732_photosystem_II_protein_H and At1g06680 and At1g44575 and At1g67740 and At1g79040 and At2g06520 and At2g30570 and At3g21055 and (lcl_NC_039358.1_prot_XP_026400078.1_3444 or lcl_NC_039363.1_prot_XP_026394264.1_4546) and At4g21280) or (psbA_GeneID:26895662_photosystem_II_protein_D1 and AtCg00070 and psbI_GeneID:26895668_photosystem_II_protein_I and psbM_GeneID:26895682_photosystem_II_protein_M and psbD_GeneID:26895687_photosystem_II_protein_D2 and psbC_GeneID:26895688_photosystem_II_44_kDa_protein and psbZ_GeneID:26895690_photosystem_II_protein_Z and psbJ_GeneID:26895715_photosystem_II_protein_J and psbL_GeneID:26895716_photosystem_II_protein_L and psbF_GeneID:26895717_photosystem_II_protein_VI and psbE_GeneID:26895718_photosystem_II_protein_V and psbB_GeneID:26895729_photosystem_II_47_kDa_protein and psbT_GeneID:26895730_photosystem_II_protein_T and psbN_GeneID:26895731_photosystem_II_protein_N and psbH_GeneID:26895732_photosystem_II_protein_H and At1g06680 and At1g44575 and At1g67740 and At1g79040 and At2g06520 and At2g30570 and At3g21055 and At4g05180 and At5g66570) or (psbA_GeneID:26895662_photosystem_II_protein_D1 and AtCg00070 and psbI_GeneID:26895668_photosystem_II_protein_I and psbM_GeneID:26895682_photosystem_II_protein_M and psbD_GeneID:26895687_photosystem_II_protein_D2 and psbC_GeneID:26895688_photosystem_II_44_kDa_protein and psbZ_GeneID:26895690_photosystem_II_protein_Z and psbJ_GeneID:26895715_photosystem_II_protein_J and psbL_GeneID:26895716_photosystem_II_protein_L and psbF_GeneID:26895717_photosystem_II_protein_VI and psbE_GeneID:26895718_photosystem_II_protein_V and psbB_GeneID:26895729_photosystem_II_47_kDa_protein and psbT_GeneID:26895730_photosystem_II_protein_T and psbN_GeneID:26895731_photosystem_II_protein_N and psbH_GeneID:26895732_photosystem_II_protein_H and At1g06680 and At1g44575 and At1g67740 and At1g79040 and At2g06520 and At2g30570 and At3g21055 and At4g21280 and At5g66570).
- 2 H+, proton [chloroplast] + 2 Oxidized plastocyanin [chloroplast] + Plastoquinol-9 [chloroplast] -> 2 Reduced plastocyanin [chloroplast] + Plastoquinone-9 [chloroplast] + 4 H+, proton [thylakoidLumen]. Plastoquinol:oxidized-plastocyanin oxidoreductase (EC 7.1.1.6), no gene assigned.
- Oxidized ferredoxin + Photon + Reduced plastocyanin -> Reduced ferredoxin + Oxidized plastocyanin in the chloroplast. photosystem I (EC 1.97.1.12), encoded by (psaB_GeneID:26895694_photosystem_I_P700_chlorophyll_a_apoprotein_A2 and psaA_GeneID:26895695_photosystem_I_P700_chlorophyll_a_apoprotein_A1 and psaI_GeneID:26895711_photosystem_I_subunit_VIII and psaJ_GeneID:26895723_photosystem_I_subunit_IX and psaC_GeneID:26895767_photosystem_I_subunit_VII and At1g03130 and At1g08380 and (lcl_NC_039358.1_prot_XP_026383947.1_528 or lcl_NC_039363.1_prot_XP_026397078.1_6008) and (lcl_NC_039360.1_prot_XP_026454618.1_1412 or lcl_NC_039362.1_prot_XP_026387620.1_3347) and At1g52230 and At1g55670 and lcl_NC_039367.1_prot_XP_026421565.1_1172 and At2g46820 and (lcl_NC_039358.1_prot_XP_026419611.1_6620 or lcl_NC_039362.1_prot_XP_026389162.1_5662) and At5g64040) or (psaB_GeneID:26895694_photosystem_I_P700_chlorophyll_a_apoprotein_A2 and psaA_GeneID:26895695_photosystem_I_P700_chlorophyll_a_apoprotein_A1 and psaI_GeneID:26895711_photosystem_I_subunit_VIII and psaJ_GeneID:26895723_photosystem_I_subunit_IX and psaC_GeneID:26895767_photosystem_I_subunit_VII and At1g03130 and At1g08380 and (lcl_NC_039358.1_prot_XP_026383947.1_528 or lcl_NC_039363.1_prot_XP_026397078.1_6008) and (lcl_NC_039360.1_prot_XP_026454618.1_1412 or lcl_NC_039362.1_prot_XP_026387620.1_3347) and At1g55670 and lcl_NC_039367.1_prot_XP_026421565.1_1172 and At2g46820 and At3g16140 and (lcl_NC_039358.1_prot_XP_026419611.1_6620 or lcl_NC_039362.1_prot_XP_026389162.1_5662) and At5g64040) or (psaB_GeneID:26895694_photosystem_I_P700_chlorophyll_a_apoprotein_A2 and psaA_GeneID:26895695_photosystem_I_P700_chlorophyll_a_apoprotein_A1 and psaI_GeneID:26895711_photosystem_I_subunit_VIII and psaJ_GeneID:26895723_photosystem_I_subunit_IX and psaC_GeneID:26895767_photosystem_I_subunit_VII and At1g03130 and At1g08380 and (lcl_NC_039358.1_prot_XP_026383947.1_528 or lcl_NC_039363.1_prot_XP_026397078.1_6008) and (lcl_NC_039360.1_prot_XP_026454618.1_1412 or lcl_NC_039362.1_prot_XP_026387620.1_3347) and At1g52230 and At1g55670 and At2g46820 and (lcl_NC_039358.1_prot_XP_026419611.1_6620 or lcl_NC_039362.1_prot_XP_026389162.1_5662) and At4g28750 and At5g64040) or (psaB_GeneID:26895694_photosystem_I_P700_chlorophyll_a_apoprotein_A2 and psaA_GeneID:26895695_photosystem_I_P700_chlorophyll_a_apoprotein_A1 and psaI_GeneID:26895711_photosystem_I_subunit_VIII and psaJ_GeneID:26895723_photosystem_I_subunit_IX and psaC_GeneID:26895767_photosystem_I_subunit_VII and At1g08380 and (lcl_NC_039358.1_prot_XP_026383947.1_528 or lcl_NC_039363.1_prot_XP_026397078.1_6008) and (lcl_NC_039360.1_prot_XP_026454618.1_1412 or lcl_NC_039362.1_prot_XP_026387620.1_3347) and At1g52230 and At1g55670 and lcl_NC_039367.1_prot_XP_026421565.1_1172 and At2g46820 and lcl_NC_039359.1_prot_XP_026446484.1_782 and (lcl_NC_039358.1_prot_XP_026419611.1_6620 or lcl_NC_039362.1_prot_XP_026389162.1_5662) and At5g64040) or (psaB_GeneID:26895694_photosystem_I_P700_chlorophyll_a_apoprotein_A2 and psaA_GeneID:26895695_photosystem_I_P700_chlorophyll_a_apoprotein_A1 and psaI_GeneID:26895711_photosystem_I_subunit_VIII and psaJ_GeneID:26895723_photosystem_I_subunit_IX and psaC_GeneID:26895767_photosystem_I_subunit_VII and At1g03130 and At1g08380 and (lcl_NC_039358.1_prot_XP_026383947.1_528 or lcl_NC_039363.1_prot_XP_026397078.1_6008) and (lcl_NC_039360.1_prot_XP_026454618.1_1412 or lcl_NC_039362.1_prot_XP_026387620.1_3347) and At1g55670 and At2g46820 and At3g16140 and (lcl_NC_039358.1_prot_XP_026419611.1_6620 or lcl_NC_039362.1_prot_XP_026389162.1_5662) and At4g28750 and At5g64040) or (psaB_GeneID:26895694_photosystem_I_P700_chlorophyll_a_apoprotein_A2 and psaA_GeneID:26895695_photosystem_I_P700_chlorophyll_a_apoprotein_A1 and psaI_GeneID:26895711_photosystem_I_subunit_VIII and psaJ_GeneID:26895723_photosystem_I_subunit_IX and psaC_GeneID:26895767_photosystem_I_subunit_VII and At1g08380 and (lcl_NC_039358.1_prot_XP_026383947.1_528 or lcl_NC_039363.1_prot_XP_026397078.1_6008) and (lcl_NC_039360.1_prot_XP_026454618.1_1412 or lcl_NC_039362.1_prot_XP_026387620.1_3347) and At1g55670 and lcl_NC_039367.1_prot_XP_026421565.1_1172 and At2g46820 and At3g16140 and lcl_NC_039359.1_prot_XP_026446484.1_782 and (lcl_NC_039358.1_prot_XP_026419611.1_6620 or lcl_NC_039362.1_prot_XP_026389162.1_5662) and At5g64040) or (psaB_GeneID:26895694_photosystem_I_P700_chlorophyll_a_apoprotein_A2 and psaA_GeneID:26895695_photosystem_I_P700_chlorophyll_a_apoprotein_A1 and psaI_GeneID:26895711_photosystem_I_subunit_VIII and psaJ_GeneID:26895723_photosystem_I_subunit_IX and psaC_GeneID:26895767_photosystem_I_subunit_VII and At1g08380 and (lcl_NC_039358.1_prot_XP_026383947.1_528 or lcl_NC_039363.1_prot_XP_026397078.1_6008) and (lcl_NC_039360.1_prot_XP_026454618.1_1412 or lcl_NC_039362.1_prot_XP_026387620.1_3347) and At1g52230 and At1g55670 and At2g46820 and lcl_NC_039359.1_prot_XP_026446484.1_782 and (lcl_NC_039358.1_prot_XP_026419611.1_6620 or lcl_NC_039362.1_prot_XP_026389162.1_5662) and At4g28750 and At5g64040) or (psaB_GeneID:26895694_photosystem_I_P700_chlorophyll_a_apoprotein_A2 and psaA_GeneID:26895695_photosystem_I_P700_chlorophyll_a_apoprotein_A1 and psaI_GeneID:26895711_photosystem_I_subunit_VIII and psaJ_GeneID:26895723_photosystem_I_subunit_IX and psaC_GeneID:26895767_photosystem_I_subunit_VII and At1g08380 and (lcl_NC_039358.1_prot_XP_026383947.1_528 or lcl_NC_039363.1_prot_XP_026397078.1_6008) and (lcl_NC_039360.1_prot_XP_026454618.1_1412 or lcl_NC_039362.1_prot_XP_026387620.1_3347) and At1g55670 and At2g46820 and At3g16140 and lcl_NC_039359.1_prot_XP_026446484.1_782 and (lcl_NC_039358.1_prot_XP_026419611.1_6620 or lcl_NC_039362.1_prot_XP_026389162.1_5662) and At4g28750 and At5g64040).
- NADP+ + H+, proton + 2 Reduced ferredoxin <-> NADPH + 2 Oxidized ferredoxin in the chloroplast. Ferredoxin:NADP+ oxidoreductase (EC 1.18.1.2), encoded by At1g20020 and (lcl_NC_039358.1_prot_XP_026395925.1_2522 or lcl_NC_039363.1_prot_XP_026393825.1_3956).
- 6 H+, proton [chloroplast] + 2 Reduced ferredoxin [chloroplast] + Plastoquinone-9 [chloroplast] -> 2 Oxidized ferredoxin [chloroplast] + Plastoquinol-9 [chloroplast] + 4 H+, proton [thylakoidLumen]. ferredoxin---quinone oxidoreductase (H+-translocating); NDH-1L complex; 7.1.1.10 (EC 7.1.1.-), encoded by lcl_NC_039360.1_prot_XP_026459872.1_6043 or ndhA_GeneID:26895771_NADH_dehydrogenase_subunit_1 or ndhB_GeneID:26895750_NADH_dehydrogenase_subunit_2 or ndhB_GeneID:26895785_NADH_dehydrogenase_subunit_2 or ndhC_GeneID:26895704_NADH_dehydrogenase_subunit_3 or ndhD_GeneID:26895766_NADH_dehydrogenase_subunit_4 or ndhE_GeneID:26895768_NADH_dehydrogenase_subunit_4L or ndhG_GeneID:26895769_NADH_dehydrogenase_subunit_6 or ndhH_GeneID:26895772_NADH_dehydrogenase_subunit_7 or ndhI_GeneID:26895770_NADH_dehydrogenase_subunit_I or ndhJ_GeneID:26895702_NADH_dehydrogenase_subunit_J or ndhK_GeneID:26895703_NADH_dehydrogenase_subunit_K.